553190.4 (emmamglass/Bacterial_Pathogens_GENRE_Database): Limonene and pinene degradation
Organism: Gardnerella vaginalis 409-05
4 reactions and 1 gene.
The model file names no subsystems; reactions are grouped by the subsystem or pathway that their identifiers have in BiGG, VMH, KEGG or MetaCyc, so a group may be only a fragment of its pathway.
Gene identifiers with a prefix, such as lmoi:VV02_08280, appear to be sequence matches in KEGG and can belong to other species.

1. 4-isopropenyl-7-methyloxepan-2-one lactonohydrolase, EC 3.1.1.83
   (4S,7R)-4-Isopropenyl-7-methyl-2-oxo-oxepanone + H2O -> (3S)-6-Hydroxy-3-isopropenyl-heptanoate + H+  (cytosol)
   Genes: lmoi:VV02_08280

2. Monoterpene Epsilon-Lactone Hydrolase, EC 3.1.1.83
   (3S,6S)-6-Isopropenyl-3-methyl-2-oxo-oxepanone -> (5S)-6-Hydroxy-5-isopropenyl-2-methylhexanoate  (cytosol)
   Genes: lmoi:VV02_08280

3. Monoterpene Epsilon-Lactone Hydrolase, EC 3.1.1.83
   (4R,7R)-4-Isopropenyl-7-methyl-2-oxo-oxepanone -> (3R)-6-Hydroxy-3-isopropenyl-heptanoate  (cytosol)
   Genes: lmoi:VV02_08280

4. Isopropenylmethyloxepan-2-One Lactonohydrolase, EC 3.1.1.83
   (3S,6R)-6-Isopropenyl-3-methyl-2-oxo-oxepanone -> (5R)-6-Hydroxy-5-isopropenyl-2-methylhexanoate  (cytosol)
   Genes: lmoi:VV02_08280